TBepimetabat2973Balanced (celawson87/reverseEcology): Lysine Biosynthesis DAP Pathway
Organism: an organism or community that the file does not name
5 reactions and 5 genes.

1. N6-Acetyl-LL-2,6-diaminoheptanedioate amidohydrolase, EC 3.5.1.47
   H2O + N-acetyl-LL-2,6-diaminopimelate ⇌ LL-2,6-Diaminopimelate + Acetate  (cytoplasm)
   Genes: kb|g.236053.CDS.655

2. LL-2,6-Diaminoheptanedioate 2-epimerase, EC 5.1.1.7
   LL-2,6-Diaminopimelate ⇌ meso-2,6-Diaminopimelate  (cytoplasm)
   Genes: kb|g.236053.CDS.124

3. meso-2,6-Diaminoheptanedioate carboxy-lyase, EC 4.1.1.20
   H+ + meso-2,6-Diaminopimelate → CO2 + L-Lysine  (cytoplasm)
   Genes: kb|g.236053.CDS.533

4. Succinyl-CoA:2,3,4,5-tetrahydropyridine-2,6-dicarboxylate, EC 2.3.1.117
   H2O + Succinyl-CoA + tetrahydrodipicolinate → CoA + N-Succinyl-L-2-amino-6-oxopimelate  (cytoplasm)
   Genes: kb|g.236053.CDS.127

5. N-Succinyl-L-2,6-diaminoheptanedioate:2-ocoglytarate, EC 2.6.1.17
   2-Oxoglutarate + N-Succinyl-L-2,6-diaminopimelate ⇌ L-Glutamate + N-Succinyl-L-2-amino-6-oxopimelate  (cytoplasm)
   Genes: kb|g.236053.CDS.126

Genes: kb|g.236053.CDS.124, kb|g.236053.CDS.533, kb|g.236053.CDS.655, kb|g.236053.CDS.127, kb|g.236053.CDS.126